A KEGG organism pathway
Organism: Helicobacter pylori F57 (Prokaryotes > Bacteria > Campylobacterota > Helicobacter)
Projected from a reference pathway through KEGG orthologs, so not all of it need apply to this organism.

Interactions and regulation (reference wiring, genes placed by orthology):
Key: -> activation, -| inhibition, => induced expression, =| repressed expression, --- binding, -+- dissociation, ..> indirect effect, -/- lost interaction, ... state change.
moaD -> moaE

Genes:
nifS (HPF57_0240): cysteine desulfurase [K04487; EC 2.8.1.7]
HPF57_0011: argininosuccinate synthase [K00566; EC 2.8.1.13]
trmU (HPF57_1290): tRNA (5-methylaminomethyl-2-thiouridylate)-methyltransferase [K00566; EC 2.8.1.13]
moaE (HPF57_0821): molybdopterin converting factor, subunit 2 [K03635; EC 2.8.1.12]
moaA (HPF57_0790): molybdenum cofactor biosynthesis protein MoaA [K03639; EC 4.1.99.22]
moaD (HPF57_0822): molybdopterin converting factor, subunit 1 [K03636]
moaC (HPF57_0819): molybdenum cofactor biosynthesis protein C [K03637; EC 4.6.1.17]
mogA (HPF57_0820): molybdenum cofactor biosynthesis protein [K03831; EC 2.7.7.75]

Name of this pathway: Sulfur relay system - Helicobacter pylori F57
KEGG pathway hex04122
Class: Genetic Information Processing > Folding, sorting and degradation

Ubiquitin and ubiquitin-like proteins (Ubls) are signalling messengers that control many cellular functions, such as cell proliferation, apoptosis, and DNA repair. It is suggested that Ub-protein modification evolved from prokaryotic sulfurtransfer systems. Molybdenum cofactor (Moco) and thiamin are sulfur-containing cofactors whose biosynthesis includes a key sulfur transfer step that uses unique sulfur carrier proteins, MoaD and ThiS. Ubiquitin, MoaD, and ThiS are all structurally related proteins whose C-termini are activated through adenylation by homologous E1-like enzymes. s2T biosynthesis may share similar chemistry with Moco and thiamin synthesis. In Saccharomyces cerevisiae, Urm1 and Uba4 function as part of a ubl protein conjugation system, though they have sequence homology to bacterial sulfur-transfer enzymes and the ability to function in sulfur transfer.
